1A01 (sirno/niche_expansion_data): Murein Recycling
Organism: an organism or community that the file does not name
32 reactions and 32 genes.
The model file names no subsystems; reactions are grouped by the subsystem or pathway that their identifiers have in BiGG, VMH, KEGG or MetaCyc, so a group may be only a fragment of its pathway.

reaction | equation | compartment | EC | gene rule | PMID
Murein D,D-endopeptidase (murein3px4p) (periplasm) | H2O + Two disacharide linked murein units, tripeptide crosslinked tetrapeptide (A2pm->D-ala) (middle of chain) => Two linked disacharide tetrapeptide and tripeptide murein units (uncrosslinked, middle of chain) | periplasm | - | SEED_fig_666_1450_peg_2124 or SEED_fig_666_1450_peg_785 | -
Murein lytic transglycosylase (murein4p3p) (periplasm) | Two linked disacharide tetrapeptide and tripeptide murein units (uncrosslinked, middle of chain) => N-Acetyl-D-glucosamine(anhydrous)N-Acetylmuramyl-tripeptide + N-Acetyl-D-glucosamine(anhydrous)N-Acetylmuramyl-tetrapeptide | periplasm | - | SEED_fig_666_1450_peg_1431 or SEED_fig_666_1450_peg_1968 or SEED_fig_666_1450_peg_2308 or SEED_fig_666_1450_peg_2419 or SEED_fig_666_1450_peg_4626 or SEED_fig_666_1450_peg_894 or SEED_fig_666_1450_peg_912 | -
N-Acetyl-D-glucosamine(anhydrous)N-Acetylmuramyl-tripeptide amidase (periplasm) | N-Acetyl-D-glucosamine(anhydrous)N-Acetylmuramyl-tripeptide + H2O => L-alanine-D-glutamate-meso-2,6-diaminoheptanedioate + N-Acetyl-D-glucosamine(anhydrous)N-Acetylmuramic acid | periplasm | - | SEED_fig_666_1450_peg_4569 | -
Tripeptide (LalaDgluMdap) transport via ABC system (periplasm) | ATP [cytosol] + H2O [cytosol] + L-alanine-D-glutamate-meso-2,6-diaminoheptanedioate [periplasm] => L-alanine-D-glutamate-meso-2,6-diaminoheptanedioate [cytosol] + ADP [cytosol] + H+ [cytosol] + Phosphate [cytosol] | several | - | (SEED_fig_666_1450_peg_2511 and SEED_fig_666_1450_peg_2512 and SEED_fig_666_1450_peg_2513 and SEED_fig_666_1450_peg_2514) or (SEED_fig_666_1450_peg_2510 and SEED_fig_666_1450_peg_2511 and SEED_fig_666_1450_peg_2512 and SEED_fig_666_1450_peg_2513 and SEED_fig_666_1450_peg_2514) or (SEED_fig_666_1450_peg_2511 and SEED_fig_666_1450_peg_2512 and SEED_fig_666_1450_peg_2513 and SEED_fig_666_1450_peg_2514 and SEED_fig_666_1450_peg_3517) | -
L-alanyl-gamma-D-glutamyl-meso-diaminopimelate hydrolase | L-alanine-D-glutamate-meso-2,6-diaminoheptanedioate + H2O => Meso-2,6-Diaminoheptanedioate + L-alanine-D-glutamate | cytosol | - | SEED_fig_666_1450_peg_3518 | -
L-alanyl-gamma-glutamate epimerase | L-alanine-D-glutamate <=> L-alanine-L-glutamate | cytosol | 5.1.1.20 | SEED_fig_666_1450_peg_639 | -
L-alanyl-gamma-L-glutamate peptidase | L-alanine-L-glutamate + H2O => L-Alanine + L-Glutamate | cytosol | 3.4.13.18 | SEED_fig_666_1450_peg_2221 | -
UDP-N-acetylmuramate:L-alanyl-gamma-D-glutamyl-meso-diaminopimelate ligase | L-alanine-D-glutamate-meso-2,6-diaminoheptanedioate + ATP + UDP-N-acetylmuramate => ADP + H+ + Phosphate + UDP-N-acetylmuramoyl-L-alanyl-D-gamma-glutamyl-meso-2,6-diaminopimelate | cytosol | - | SEED_fig_666_1450_peg_197 | -
GlcNAc-anhMurNAc transport in via proton symport (periplasm) | N-Acetyl-D-glucosamine(anhydrous)N-Acetylmuramic acid [periplasm] + H+ [periplasm] => N-Acetyl-D-glucosamine(anhydrous)N-Acetylmuramic acid [cytosol] + H+ [cytosol] | several | - | SEED_fig_666_1450_peg_919 | -
N-Acetyl-D-glucosamine(anhydrous)N-Acetylmuramyl beta -1,4-N-acetylglucosaminidase | N-Acetyl-D-glucosamine(anhydrous)N-Acetylmuramic acid + H2O => N-Acetyl-D-glucosamine + 1,6-anhydrous-N-Acetylmuramate | cytosol | - | SEED_fig_666_1450_peg_1437 | -
N-acetylglucosamine kinase | N-Acetyl-D-glucosamine + ATP => N-Acetyl-D-glucosamine 6-phosphate + ADP + H+ | cytosol | 2.7.1.59 | SEED_fig_666_1450_peg_1237 | -
1,6-anhydrous-N-Acetylmuramate kinase | 1,6-anhydrous-N-Acetylmuramate + ATP + H2O => N-acetylmuramate 6-phosphate + ADP + H+ | cytosol | - | SEED_fig_666_1450_peg_1438 | -
GlcNAc-anhMurNAc tripeptide transport in via proton symport (periplasm) | N-Acetyl-D-glucosamine(anhydrous)N-Acetylmuramyl-tripeptide [periplasm] + H+ [periplasm] => N-Acetyl-D-glucosamine(anhydrous)N-Acetylmuramyl-tripeptide [cytosol] + H+ [cytosol] | several | - | SEED_fig_666_1450_peg_919 | -
N-Acetyl-D-glucosamine(anhydrous)N-Acetylmuramyl-tripeptide amidase | N-Acetyl-D-glucosamine(anhydrous)N-Acetylmuramyl-tripeptide + H2O => L-alanine-D-glutamate-meso-2,6-diaminoheptanedioate + N-Acetyl-D-glucosamine(anhydrous)N-Acetylmuramic acid | cytosol | - | SEED_fig_666_1450_peg_2075 | -
N-Acetyl-D-glucosamine(anhydrous)N-Acetylmuramyl-tripeptide beta -1,4-N-acetylglucosaminidase | N-Acetyl-D-glucosamine(anhydrous)N-Acetylmuramyl-tripeptide + H2O => N-Acetyl-D-glucosamine + 1,6-anhydrous-N-Acetylmuramyl-tripeptide | cytosol | - | SEED_fig_666_1450_peg_1437 | -
Anhydrous-N-Acetylmuramyl-tripeptide amidase | 1,6-anhydrous-N-Acetylmuramyl-tripeptide + H2O => L-alanine-D-glutamate-meso-2,6-diaminoheptanedioate + 1,6-anhydrous-N-Acetylmuramate | cytosol | - | SEED_fig_666_1450_peg_2075 | -
N-Acetyl-D-glucosamine(anhydrous)N-Acetylmuramyl-tetrapeptide amidase (periplasm) | N-Acetyl-D-glucosamine(anhydrous)N-Acetylmuramyl-tetrapeptide + H2O => L-alanine-D-glutamate-meso-2,6-diaminoheptanedioate-D-alanine + N-Acetyl-D-glucosamine(anhydrous)N-Acetylmuramic acid | periplasm | - | SEED_fig_666_1450_peg_4569 | -
Tetrapeptide (LalaDgluMdapDala) transport via ABC system (periplasm) | ATP [cytosol] + H2O [cytosol] + L-alanine-D-glutamate-meso-2,6-diaminoheptanedioate-D-alanine [periplasm] => L-alanine-D-glutamate-meso-2,6-diaminoheptanedioate-D-alanine [cytosol] + ADP [cytosol] + H+ [cytosol] + Phosphate [cytosol] | several | - | (SEED_fig_666_1450_peg_2511 and SEED_fig_666_1450_peg_2512 and SEED_fig_666_1450_peg_2513 and SEED_fig_666_1450_peg_2514) or (SEED_fig_666_1450_peg_2510 and SEED_fig_666_1450_peg_2511 and SEED_fig_666_1450_peg_2512 and SEED_fig_666_1450_peg_2513 and SEED_fig_666_1450_peg_2514) | -
UDP-N-acetylmuramate:L-alanyl-gamma-D-glutamyl-meso-diaminopimelate-D-alanine ligase | L-alanine-D-glutamate-meso-2,6-diaminoheptanedioate-D-alanine + ATP + UDP-N-acetylmuramate => ADP + H+ + Phosphate + UDP-N-acetylmuramoyl-L-alanyl-D-gamma-glutamyl-meso-2,6-diaminopimelate-D-alanine | cytosol | - | SEED_fig_666_1450_peg_197 | -
UDP-N-acetylmuramoyl-L-alanyl-D-gamma-glutamyl-meso-2,6-diaminopimelate-D-alanine L,D-carboxypeptidase | H2O + UDP-N-acetylmuramoyl-L-alanyl-D-gamma-glutamyl-meso-2,6-diaminopimelate-D-alanine => D-Alanine + UDP-N-acetylmuramoyl-L-alanyl-D-gamma-glutamyl-meso-2,6-diaminopimelate | cytosol | - | - | -
GlcNAc-anhMurNAc tetrapeptide transport in via proton symport (periplasm) | N-Acetyl-D-glucosamine(anhydrous)N-Acetylmuramyl-tetrapeptide [periplasm] + H+ [periplasm] => N-Acetyl-D-glucosamine(anhydrous)N-Acetylmuramyl-tetrapeptide [cytosol] + H+ [cytosol] | several | - | SEED_fig_666_1450_peg_919 | -
N-Acetyl-D-glucosamine(anhydrous)N-Acetylmuramyl-tetrapeptide amidase | N-Acetyl-D-glucosamine(anhydrous)N-Acetylmuramyl-tetrapeptide + H2O => L-alanine-D-glutamate-meso-2,6-diaminoheptanedioate-D-alanine + N-Acetyl-D-glucosamine(anhydrous)N-Acetylmuramic acid | cytosol | - | SEED_fig_666_1450_peg_2075 | -
N-Acetyl-D-glucosamine(anhydrous)N-Acetylmuramyl-tetrapeptide beta -1,4-N-acetylglucosaminidase | N-Acetyl-D-glucosamine(anhydrous)N-Acetylmuramyl-tetrapeptide + H2O => N-Acetyl-D-glucosamine + 1,6-anhydrous-N-Acetylmuramyl-tetrapeptide | cytosol | - | SEED_fig_666_1450_peg_1437 | -
Anhydrous-N-Acetylmuramyl-tetrapeptide amidase | 1,6-anhydrous-N-Acetylmuramyl-tetrapeptide + H2O => L-alanine-D-glutamate-meso-2,6-diaminoheptanedioate-D-alanine + 1,6-anhydrous-N-Acetylmuramate | cytosol | - | SEED_fig_666_1450_peg_2075 | -
Murein D,D-endopeptidase (murein5px4p) (periplasm) | H2O + Two disacharide linked murein units, pentapeptide crosslinked tetrapeptide (A2pm->D-ala) (middle of chain) => Two linked disacharide pentapeptide and tetrapeptide murein units (uncrosslinked, middle of chain) | periplasm | - | SEED_fig_666_1450_peg_2124 or SEED_fig_666_1450_peg_785 | -
Murein D,D-endopeptidase (murein4px4px4p) (periplasm) | H2O + Three disacharide linked murein units (tetrapeptide crosslinked tetrapeptide (A2pm->D-ala) & tetrapeptide corsslinked tetrapeptide (A2pm->D-ala)) (middle of chain) => Three disacharide linked murein units (tetrapeptide crosslinked tetrapeptide (A2pm->D-ala), one uncrosslinked tetrapaptide) (middle of chain) | periplasm | - | SEED_fig_666_1450_peg_2124 or SEED_fig_666_1450_peg_785 | -
Murein lytic transglycosylase (murein4px4p4p) (periplasm) | Three disacharide linked murein units (tetrapeptide crosslinked tetrapeptide (A2pm->D-ala), one uncrosslinked tetrapaptide) (middle of chain) => N-Acetyl-D-glucosamine(anhydrous)N-Acetylmuramyl-tetrapeptide + Two disacharide linked murein units, tetrapeptide corsslinked tetrapeptide (A2pm->D-ala) (middle of chain) | periplasm | - | SEED_fig_666_1450_peg_1431 or SEED_fig_666_1450_peg_1968 or SEED_fig_666_1450_peg_2308 or SEED_fig_666_1450_peg_2419 or SEED_fig_666_1450_peg_4626 or SEED_fig_666_1450_peg_894 or SEED_fig_666_1450_peg_912 | -
Murein D,D-endopeptidase (murein4px4p) (periplasm) | H2O + Two disacharide linked murein units, tetrapeptide corsslinked tetrapeptide (A2pm->D-ala) (middle of chain) => Two linked disacharide tetrapeptide murein units (uncrosslinked, middle of chain) | periplasm | - | SEED_fig_666_1450_peg_2124 or SEED_fig_666_1450_peg_785 | -
Murein lytic transglycosylase (murein4p4p) (periplasm) | Two linked disacharide tetrapeptide murein units (uncrosslinked, middle of chain) => 2 N-Acetyl-D-glucosamine(anhydrous)N-Acetylmuramyl-tetrapeptide | periplasm | - | SEED_fig_666_1450_peg_1431 or SEED_fig_666_1450_peg_1968 or SEED_fig_666_1450_peg_2308 or SEED_fig_666_1450_peg_2419 or SEED_fig_666_1450_peg_4626 or SEED_fig_666_1450_peg_894 or SEED_fig_666_1450_peg_912 | -
Murein L,D-endopeptidase (murein3px3p) (periplasm) | H2O + Two disacharide linked murein units, tripeptide crosslinked tripeptide (A2pm->A2pm) (middle of chain) => Two linked disacharide tripeptide murein units (uncrosslinked, middle of chain) | periplasm | - | SEED_fig_666_1450_peg_1084 or SEED_fig_666_1450_peg_2056 or SEED_fig_666_1450_peg_2325 or SEED_fig_666_1450_peg_2465 or SEED_fig_666_1450_peg_3030 or SEED_fig_666_1450_peg_3360 or SEED_fig_666_1450_peg_4224 | -
Murein lytic transglycosylase (murein3p3p) (periplasm) | Two linked disacharide tripeptide murein units (uncrosslinked, middle of chain) => 2 N-Acetyl-D-glucosamine(anhydrous)N-Acetylmuramyl-tripeptide | periplasm | - | SEED_fig_666_1450_peg_1431 or SEED_fig_666_1450_peg_1968 or SEED_fig_666_1450_peg_2308 or SEED_fig_666_1450_peg_2419 or SEED_fig_666_1450_peg_4626 or SEED_fig_666_1450_peg_894 or SEED_fig_666_1450_peg_912 | -
Murein L,D-endopeptidase (murein5px3p) (periplasm) | H2O + Two disacharide linked murein units, pentapeptide corsslinked tripeptide (A2pm->A2pm) (middle of chain) => Two linked disacharide pentapeptide and tripeptide murein units (uncrosslinked, middle of chain) | periplasm | - | SEED_fig_666_1450_peg_1084 or SEED_fig_666_1450_peg_2056 or SEED_fig_666_1450_peg_2325 or SEED_fig_666_1450_peg_2465 or SEED_fig_666_1450_peg_3030 or SEED_fig_666_1450_peg_3360 or SEED_fig_666_1450_peg_4224 | -

Genes: SEED_fig_666_1450_peg_2511, SEED_fig_666_1450_peg_2512, SEED_fig_666_1450_peg_2513, SEED_fig_666_1450_peg_2514, SEED_fig_666_1450_peg_2510, SEED_fig_666_1450_peg_3517, SEED_fig_666_1450_peg_1237, SEED_fig_666_1450_peg_2075, SEED_fig_666_1450_peg_4569, SEED_fig_666_1450_peg_1437, SEED_fig_666_1450_peg_919, SEED_fig_666_1450_peg_639, SEED_fig_666_1450_peg_1438, SEED_fig_666_1450_peg_3518, SEED_fig_666_1450_peg_2221, SEED_fig_666_1450_peg_2124, SEED_fig_666_1450_peg_785, SEED_fig_666_1450_peg_1084, SEED_fig_666_1450_peg_2056, SEED_fig_666_1450_peg_2325, SEED_fig_666_1450_peg_2465, SEED_fig_666_1450_peg_3030, SEED_fig_666_1450_peg_3360, SEED_fig_666_1450_peg_4224, SEED_fig_666_1450_peg_1431, SEED_fig_666_1450_peg_1968, SEED_fig_666_1450_peg_2308, SEED_fig_666_1450_peg_2419, SEED_fig_666_1450_peg_4626, SEED_fig_666_1450_peg_894, SEED_fig_666_1450_peg_912, SEED_fig_666_1450_peg_197